One subsystem of AGORA2 Pseudomonas aeruginosa ATCC 14886, a genome-scale metabolic model of Pseudomonas aeruginosa ATCC 14886, version 2.01: 33 reactions and 31 genes.
Reactions are grouped by the subsystem they have in other AGORA2 strains.

1. Cobinamide adenyltransferase, EC 2.5.1.17
   ATP + Cobinamide + H+ ⇌ Adenosyl cobinamide + triphosphate(5-)  (cytoplasm)
   Genes: PABE171_RS21205

2. Adenosyl cobinamide kinase, EC 2.7.1.156
   Adenosyl cobinamide + ATP → Adenosyl cobinamide phosphate + ADP + H+  (cytoplasm)
   Genes: PABE171_RS21175

3. Adenosyl cobinamide phosphate guanyltransferase, EC 2.7.1.156
   Adenosyl cobinamide phosphate + GTP + H+ → Adenosine-GDP-cobinamide + Diphosphate  (cytoplasm)
   Genes: 1163392.3.4213_35.peg

4. Adenosylcobalamin 5-phosphate synthase, EC 3.1.3.73
   Adenosine-GDP-cobinamide + N1-(alpha-D-ribosyl)-5,6-dimethylbenzimidazole → Adenosylcobalamin + GMP + H+  (cytoplasm)
   Genes: 1163392.3.4210_37.peg

5. cob(I)alamin adenosyltransferase, EC 2.5.1.17
   ATP + Cob(I)alamin + H+ ⇌ Adenosylcobalamin + triphosphate(5-)  (cytoplasm)

6. Adenosyl cobinamide kinase (GTP), EC 2.7.1.156
   Adenosyl cobinamide + GTP → Adenosyl cobinamide phosphate + GDP + H+  (cytoplasm)
   Genes: PABE171_RS21175

7. precorrin-3B C17-methyltransferase, EC 2.1.1.131
   S-Adenosyl-L-methionine + cobalt-precorrin 3 → S-Adenosyl-L-homocysteine + cobalt-precorrin 4  (cytoplasm)
   Genes: 1163392.3.2591_9.peg or 1163392.3.2640_9.peg

8. S adenosyl L methionine precorrin 1 C methyltransferase
   S-Adenosyl-L-methionine + Precorrin 1 ⇌ S-Adenosyl-L-homocysteine + dihydrosirohydrochlorin  (cytoplasm)
   Genes: PABE171_RS17680 or PABE171_RS14890 or PABE171_RS02745

9. S adenosyl L methionine uroporphyrinogen III C methyltransferase
   S-Adenosyl-L-methionine + Uroporphyrinogen III ⇌ S-Adenosyl-L-homocysteine + H+ + Precorrin 1  (cytoplasm)
   Genes: PABE171_RS02745 or PABE171_RS14890 or PABE171_RS17680

10. precorrin-2 C20-methyltransferase, EC 2.1.1.130
   S-Adenosyl-L-methionine + dihydrosirohydrochlorin → S-Adenosyl-L-homocysteine + H+ + Precorrin 3 A  (cytoplasm)
   Genes: 1163392.3.2639.peg

11. Cobalamin biosynthesis protein CobG, EC 1.14.13.83
   H+ + 0.5 O2 + Precorrin 3 A → Precorrin 3B  (cytoplasm)
   Genes: 1163392.3.2637_40.peg

12. precorrin-3B C17-methyltransferase, EC 2.1.1.131
   S-Adenosyl-L-methionine + Precorrin 3B → S-Adenosyl-L-homocysteine + 3 H+ + Precorrin 4  (cytoplasm)
   Genes: 1163392.3.2591_9.peg or 1163392.3.2640_9.peg

13. precorrin-4 C11-methyltransferase, EC 2.1.1.133
   S-Adenosyl-L-methionine + Precorrin 4 → S-Adenosyl-L-homocysteine + H+ + Precorrin 5  (cytoplasm)
   Genes: 1163392.3.2590.peg

14. sirohydrochlorin dehydrogenase (NAD), EC 1.3.1.76, 2.1.1.107
   dihydrosirohydrochlorin + NAD+ → H+ + NADH + sirohydrochlorin  (cytoplasm)
   Genes: 1163392.3.2970_1.peg or 1163392.3.2970_1.peg or 1163392.3.3524_2.peg or 1163392.3.560_2.peg

15. sirohydrochlorin ferrochelatase, EC 2.1.1.107, 1.3.1.76, 4.99.1.4
   Fe2+ + sirohydrochlorin → 3 H+ + Siroheme  (cytoplasm)
   Genes: PABE171_RS14890

16. Precorrin-5 C1-methyltransferase, step 2
   S-Adenosyl-L-methionine + Cobalt-precorrin-5b → S-Adenosyl-L-homocysteine + cobalt-precorrin 6  (cytoplasm)
   Genes: 1163392.3.2635_13.peg

17. precorrin-6A reductase, EC 1.3.1.54
   cobalt-precorrin 6 + H+ + NADPH → cobalt-dihydro-precorrin 6 + NADP+  (cytoplasm)
   Genes: 1163392.3.2634_15.peg

18. precorrin-6Y C5,15-methyltransferase (decarboxylating), EC 2.1.1.132
   2 S-Adenosyl-L-methionine + cobalt-dihydro-precorrin 6 → 2 S-Adenosyl-L-homocysteine + CO2 + cobalt-precorrin 8 + H+  (cytoplasm)
   Genes: 1163392.3.2636_21_17.peg

19. precorrin-8X methylmutase, EC 5.4.1.2
   cobalt-precorrin 8 ⇌ Cobyrinate  (cytoplasm)
   Genes: 1163392.3.2638_24.peg

20. Cob(II)yrinate a,c-diamide synthase (glutamine-hydrolysing), EC 6.3.1.-
   2 ATP + Cobyrinate + 2 L-glutamine + H2O → 2 ADP + Cob(II)yrinate a,c diamide + 2 L-glutamate + H+ + Diphosphate  (cytoplasm)
   Genes: 1163392.3.4218_27.peg

21. cob(II)yrinic acid a,c-diamide reductase, EC 1.16.8.1
   2 Cob(II)yrinate a,c diamide + NADH → 2 Cob(I)yrinate a,c diamide + H+ + NAD+  (cytoplasm)
   Genes: PABE171_RS21195

22. cob(I)yrinic acid a,c-diamide adenosyltransferase, EC 2.5.1.17
   ATP + Cob(I)yrinate a,c diamide + H+ → Adenosyl cobyrinate diamide + triphosphate(5-)  (cytoplasm)
   Genes: 1163392.3.4219_29.peg or 1163392.3.4756_31.peg

23. adenosylcobyric acid synthase (glutamine-hydrolysing), EC 6.3.5.10
   Adenosyl cobyrinate diamide + 4 ATP + 4 L-glutamine + 4 H2O → adenosyl-cobyric acid + 4 ADP + 4 L-glutamate + 4 H+ + 4 phosphate  (cytoplasm)
   Genes: 1163392.3.4214.peg

24. adenosylcobinamide-phosphate synthase, EC 6.3.1.10
   adenosyl-cobyric acid + D-1-Aminopropan-2-ol O-phosphate + ATP → Adenosyl cobinamide phosphate + ADP + H+ + phosphate  (cytoplasm)
   Genes: 1163392.3.4216_33.peg

25. Oxygen Independent coproporphyrinogen-III oxidase, EC 1.3.99.22
   2 S-Adenosyl-L-methionine + Coproporphyrinogen III → 2 CO2 + 2 5-Deoxyadenosine + 2 L-methionine + Protoporphyrinogen IX  (cytoplasm)
   Genes: PABE171_RS04390

26. protoporphyrinogen oxidase (anaerobic), EC 1.3.3.4
   3 Fumarate + Protoporphyrinogen IX → Protoporphyrin + 3 Succinate  (cytoplasm)

27. precorrin-6A reductase, EC 1.3.1.54
   H+ + NADPH + Precorrin 6A → NADP+ + Precorrin 6B  (cytoplasm)
   Genes: 1163392.3.2634_15.peg

28. precorrin-6Y C5,15-methyltransferase (decarboxylating), EC 2.1.1.132
   2 S-Adenosyl-L-methionine + Precorrin 6B → 2 S-Adenosyl-L-homocysteine + CO2 + 2 H+ + Precorrin 8  (cytoplasm)
   Genes: 1163392.3.2636_21_17.peg

29. precorrin-8X methylmutase, EC 5.4.1.2
   H+ + Precorrin 8 → Hydrogenobyrinate  (cytoplasm)
   Genes: 1163392.3.2638_24.peg

30. Hydrogenobyrinate  <=> Hydrogenobyrinate a,c diamide, EC 6.3.5.9, 6.3.5.11
   2 ATP + 2 L-glutamine + H2O + Hydrogenobyrinate → 2 ADP + 2 L-glutamate + H+ + Hydrogenobyrinate a,c diamide + Diphosphate  (cytoplasm)
   Genes: 1163392.3.4218_27.peg

31. cobaltochelatase, EC 6.6.1.2
   ATP + Co2+ + H2O + Hydrogenobyrinate a,c diamide → ADP + Cob(II)yrinate a,c diamide + 3 H+ + phosphate  (cytoplasm)
   Genes: 1163392.3.2595_49.peg or 1163392.3.2599_48.peg or 1163392.3.2600_47.peg

32. alpha-ribazole 5-phosphate phosphatase, EC 3.1.3.-
   N1-(5-Phospho-alpha-D-ribosyl)-5,6-dimethylbenzimidazole + H2O → phosphate + N1-(alpha-D-ribosyl)-5,6-dimethylbenzimidazole  (cytoplasm)
   Genes: PABE171_RS21165

33. threonine-phosphate decarboxylase, EC 4.1.1.81
   H+ + L-Threonine O-3-phosphate → D-1-Aminopropan-2-ol O-phosphate + CO2  (cytoplasm)
   Genes: 1163392.3.4215.peg

Genes: 1163392.3.4213_35.peg, 1163392.3.4216_33.peg, 1163392.3.4214.peg, PABE171_RS21175, 1163392.3.4210_37.peg, PABE171_RS21205, 1163392.3.2595_49.peg, 1163392.3.2599_48.peg, 1163392.3.2600_47.peg, 1163392.3.2591_9.peg, 1163392.3.2640_9.peg, 1163392.3.2635_13.peg, 1163392.3.2636_21_17.peg, 1163392.3.2634_15.peg, 1163392.3.2638_24.peg, PABE171_RS04390, 1163392.3.4219_29.peg, 1163392.3.4756_31.peg, PABE171_RS21195, 1163392.3.4218_27.peg, PABE171_RS17680, PABE171_RS14890, PABE171_RS02745, 1163392.3.2590.peg, 1163392.3.2639.peg, 1163392.3.2637_40.peg, PABE171_RS21165, 1163392.3.2970_1.peg, 1163392.3.3524_2.peg, 1163392.3.560_2.peg, 1163392.3.4215.peg

Subsystem: Vitamin B12 metabolism